AGORA2 Lactobacillus rhamnosus LRHMDP3: Peptide metabolism
Organism: Lactobacillus rhamnosus LRHMDP3
18 reactions and 5 genes.
Reactions are grouped by the subsystem they have in other AGORA2 strains.

1. Hydrolysis of L-alanyl-L-aspartate, EC 3.4.11.23
   L-alanyl-L-aspartate + H2O <=> L-alanine + L-aspartate  (cytoplasm)
   Genes: LRHMDP3_RS03740 or LRHMDP3_RS12675 or LRHMDP3_RS02875 or WP_005714827.1 or WP_005717610.1 or WP_005717610.1
   MetaNetX MNXR63966

2. Hydrolysis of L-alanyl-L-glutamine, EC 3.4.11.23
   L-alanyl-L-glutamine + H2O <=> L-alanine + L-glutamine  (cytoplasm)
   Genes: LRHMDP3_RS03740 or WP_005714827.1 or LRHMDP3_RS12675 or LRHMDP3_RS02875 or WP_005717610.1 or WP_005717610.1
   MetaNetX MNXR63967

3. Hydrolysis of L-alanyl-L-glutamate, EC 3.4.11.23
   L-alanyl-L-glutamate + H2O <=> L-alanine + L-glutamate  (cytoplasm)
   Genes: LRHMDP3_RS03740 or WP_005714827.1 or LRHMDP3_RS02875 or LRHMDP3_RS12675 or WP_005717610.1 or WP_005717610.1
   MetaNetX MNXR46338

4. Hydrolysis of L-alanylglycine, EC 3.4.11.23
   L-alanylglycine + H2O <=> L-alanine + Glycine  (cytoplasm)
   Genes: LRHMDP3_RS03740 or WP_005714827.1 or LRHMDP3_RS12675 or LRHMDP3_RS02875 or WP_005717610.1 or WP_005717610.1
   MetaNetX MNXR63968

5. Hydrolysis of L-alanyl-L-histidine, EC 3.4.11.23
   L-alanyl-L-histidine + H2O <=> L-alanine + L-histidine  (cytoplasm)
   Genes: LRHMDP3_RS03740 or WP_005714827.1 or LRHMDP3_RS02875 or LRHMDP3_RS12675 or WP_005717610.1 or WP_005717610.1
   MetaNetX MNXR63969

6. Hydrolysis of L-alanyl-L-leucine, EC 3.4.11.23
   L-alanyl-L-leucine + H2O <=> L-alanine + L-leucine  (cytoplasm)
   Genes: LRHMDP3_RS03740 or WP_005714827.1 or LRHMDP3_RS12675 or LRHMDP3_RS02875 or WP_005717610.1 or WP_005717610.1
   MetaNetX MNXR14387

7. Hydrolysis of L-alanyl-L-threonine, EC 3.4.11.23
   L-alanyl-L-threonine + H2O <=> L-alanine + L-threonine  (cytoplasm)
   Genes: LRHMDP3_RS03740 or WP_005714827.1 or LRHMDP3_RS12675 or LRHMDP3_RS02875 or WP_005717610.1 or WP_005717610.1
   MetaNetX MNXR80879

8. Hydrolysis of L-methionyl-L-alanine, EC 3.4.11.23
   H2O + L-methionyl-L-alanine <=> L-alanine + L-methionine  (cytoplasm)
   Genes: LRHMDP3_RS03740 or WP_005714827.1 or LRHMDP3_RS02875 or LRHMDP3_RS12675 or WP_005717610.1 or WP_005717610.1
   MetaNetX MNXR80876

9. Hydrolysis of Glycyl-L-methionine, EC 3.4.11.23
   Glycyl-L-methionine + H2O <=> Glycine + L-methionine  (cytoplasm)
   Genes: LRHMDP3_RS03740 or LRHMDP3_RS02875 or LRHMDP3_RS12675 or WP_005714827.1 or WP_005717610.1 or WP_005717610.1
   MetaNetX MNXR63965

10. Hydrolysis of Glycyl-L-asparagine, EC 3.4.11.23
   Glycyl-L-asparagine + H2O <=> L-asparagine + Glycine  (cytoplasm)
   Genes: LRHMDP3_RS03740 or LRHMDP3_RS12675 or LRHMDP3_RS02875 or WP_005714827.1 or WP_005717610.1 or WP_005717610.1
   MetaNetX MNXR63971

11. Hydrolysis of Glycyl-L-aspartate, EC 3.4.11.23
   Glycyl-L-aspartate + H2O <=> L-aspartate + Glycine  (cytoplasm)
   Genes: LRHMDP3_RS03740 or WP_005714827.1 or LRHMDP3_RS02875 or LRHMDP3_RS12675 or WP_005717610.1 or WP_005717610.1
   MetaNetX MNXR63975

12. Hydrolysis of Glycyl-L-glutamine, EC 3.4.11.23
   Glycyl-L-glutamine + H2O <=> L-glutamine + Glycine  (cytoplasm)
   Genes: LRHMDP3_RS03740 or WP_005714827.1 or LRHMDP3_RS12675 or LRHMDP3_RS02875 or WP_005717610.1 or WP_005717610.1
   MetaNetX MNXR63972

13. Hydrolysis of Glycyl-L-glutamate, EC 3.4.11.23
   Glycyl-L-glutamate + H2O <=> L-glutamate + Glycine  (cytoplasm)
   Genes: LRHMDP3_RS03740 or LRHMDP3_RS12675 or LRHMDP3_RS02875 or WP_005714827.1 or WP_005717610.1 or WP_005717610.1
   MetaNetX MNXR63973

14. Hydrolysis of Glycylleucine, EC 3.4.11.2
   Glycylleucine + H2O <=> Glycine + L-leucine  (cytoplasm)
   Genes: LRHMDP3_RS03740 or LRHMDP3_RS12675 or LRHMDP3_RS02875 or WP_005714827.1 or WP_005717610.1 or WP_005717610.1
   MetaNetX MNXR100349

15. Hydrolysis of Glycylphenylalanine, EC 3.4.11.2
   Glycylphenylalanine + H2O <=> Glycine + L-phenylalanine  (cytoplasm)
   Genes: LRHMDP3_RS03740 or LRHMDP3_RS02875 or LRHMDP3_RS12675 or WP_005714827.1 or WP_005717610.1 or WP_005717610.1
   MetaNetX MNXR100357

16. Hydrolysis of Prolylglycine, EC 3.4.13.18
   Glycylproline + H2O <=> Glycine + L-proline  (cytoplasm)
   Genes: LRHMDP3_RS03740 or LRHMDP3_RS02875 or LRHMDP3_RS12675 or WP_005714827.1 or WP_005717610.1 or WP_005717610.1
   MetaNetX MNXR100360

17. Hydrolysis of Glycyl-L-tyrosine, EC 3.4.11.23
   Glycyl-L-tyrosine + H2O <=> Glycine + L-tyrosine  (cytoplasm)
   Genes: LRHMDP3_RS03740 or WP_005714827.1 or LRHMDP3_RS02875 or LRHMDP3_RS12675 or WP_005717610.1 or WP_005717610.1
   MetaNetX MNXR29607

18. Gly-Cys aminopeptidase
   Gly-Cys + H2O => L-cysteine + Glycine  (cytoplasm)
   Genes: LRHMDP3_RS03740 or WP_005714827.1 or LRHMDP3_RS12675 or LRHMDP3_RS02875 or WP_005717610.1 or WP_005717610.1
   MetaNetX MNXR29604